One subsystem of SRR9220302.asm1 (Gibbons-Lab/2021_microbiome_course_data), a genome-scale metabolic model of an organism or community that the file does not name: 28 reactions and 19 genes.
The model file names no subsystems; reactions are grouped by the subsystem or pathway that their identifiers have in BiGG, VMH, KEGG or MetaCyc, so a group may be only a fragment of its pathway.

- 1,2-Dihydroxy-5-(methylthio)pent-1-en-3-one + O2 -> 4-Methylthio-2-oxobutanoate + Formate + H+ in the cytosol. Acireductone dioxygenase (EC 1.13.11.54), no gene assigned.
- 4-Methylthio-2-oxobutanoate + L-Glutamate <-> 2-Oxoglutarate + H+ + L-Methionine in the cytosol. Methionine transaminase (EC 2.6.1.5, 2.6.1.57), encoded by k141_69_14.
- ATP + H2O + L-Methionine -> S-Adenosyl-L-methionine + Phosphate + Diphosphate in the cytosol. Methionine adenosyltransferase (EC 2.5.1.6), encoded by k141_42_161.
- S-Adenosyl-L-methionine + Cytosine <-> 5-Methylcytosine + S-Adenosyl-L-homocysteine + H+ in the cytosol. Cytosine 5 methyltransferase (EC 2.1.1.37), no gene assigned.
- S-Adenosyl-L-homocysteine + H2O -> Adenine + S-Ribosyl-L-homocysteine in the cytosol. S-adenosylhomocysteine nucleosidase (EC 3.2.2.9), encoded by k141_56_109 or k141_59_4.
- S-Ribosyl-L-homocysteine -> 4,5-dihydroxy-2,3-pentanedione + L-Homocysteine in the cytosol. S-ribosylhomocysteine cleavage enzyme (EC 4.4.1.21), encoded by k141_86_4.
- S-Adenosyl-L-homocysteine + H2O <-> Adenosine + L-Homocysteine in the cytosol. Adenosylhomocysteinase (EC 3.3.1.1), encoded by k141_59_36.
- L-Homocysteine + L-Serine -> L-Cystathionine + H2O in the cytosol. Cystathionine beta synthase (EC 4.2.1.22), encoded by k141_86_8.
- L-Cystathionine + H2O -> 2-Oxobutanoate + L-Cysteine + Ammonium in the cytosol. Cystathionine g lyase (EC 4.4.1.1), encoded by k141_33_20 or k141_42_50 or k141_86_7.
- O Acetyl L homoserine + L-Cysteine <-> Acetate + L-Cystathionine + H+ in the cytosol. Metb1 (rev) (EC 2.5.1.48), encoded by k141_42_50.
- Acetate + H+ + L-Homocysteine + Sulfite + Oxidized thioredoxin -> O Acetyl L homoserine + Reduced thioredoxin + Thiosulfate in the cytosol. HCYSS2, encoded by k141_46_33.
- O Acetyl L homoserine + Methanethiol -> Acetate + H+ + L-Methionine in the cytosol. O acetylhomoserine  thiol  lyase (EC 2.5.1.49), encoded by k141_46_33.
- H2O + L-Methionine -> 2-Oxobutanoate + Methanethiol + Ammonium in the cytosol. Methionine g lyase (EC 4.4.1.11), encoded by k141_42_50 or k141_46_33 or k141_86_7.
- L-Homocysteine + 5 Methyltetrahydropteroyltri L glutamate C25H36N8O12 <-> Tetrahydropteroyltri L glutamate C24H34N8O12 + L-Methionine in the cytosol. MS_1, encoded by k141_59_121.
- O Acetyl L homoserine + Hydrogen sulfide -> Acetate + H+ + L-Homocysteine in the cytosol. O acetylhomoserine  thiol  lyase (EC 2.5.1.49), encoded by k141_42_50 or k141_46_33 or k141_86_7.
- S-Adenosyl-L-methionine + L-Homocysteine -> S-Adenosyl-L-homocysteine + H+ + L-Methionine in the cytosol. Homocysteine S-methyltransferase (EC 2.1.1.10), encoded by k141_39_25.
- L-Homocysteine + S-Methyl-L-methionine -> H+ + 2 L-Methionine in the cytosol. Homocysteine Methyltransferase (EC 2.1.1.10), no gene assigned.
- 5-Methyltetrahydrofolate + L-Homocysteine -> H+ + L-Methionine + 5,6,7,8-Tetrahydrofolate in the cytosol. Methionine synthase (EC 2.1.1.13), encoded by k141_35_4.
- L-Homocysteine + 5 Methyltetrahydropteroyltri L glutamate C25H36N8O12 -> Tetrahydropteroyltri L glutamate C24H34N8O12 + L-Methionine in the cytosol. 5 methyltetrahydropteroyltriglutamate homocysteine S methyltransferase (EC 2.1.1.14), encoded by k141_35_4.
- Hydrogen sulfide + O-Succinyl-L-homoserine <-> L-Homocysteine + Succinate + H+ in the cytosol. O succinylhomoserine lyase  H2S (EC 2.5.1.-, 2.5.1.48), encoded by k141_42_50 or k141_86_7.
- Hydrogen sulfide + O-Succinyl-L-homoserine <-> H+ + L-Homocysteine + Succinate in the cytosol. O-succinylhomoserine lyase (H2S) (EC 2.5.1.-, 2.5.1.48), encoded by k141_42_50 or k141_46_33.
- L-Methionine Sulfoxide + Reduced thioredoxin -> H2O + L-Methionine + Oxidized thioredoxin in the cytosol. L-methionine-S-oxide reductase (EC 1.8.4.13, 1.8.4.14), encoded by k141_63_2.
- L-methionine-R-sulfoxide + Reduced thioredoxin -> H2O + L-Methionine + Oxidized thioredoxin in the cytosol. L-methionine-R-sulfoxide reductase (EC 1.8.4.14), encoded by k141_63_2.
- L-Cystathionine + H2O -> L-Homocysteine + Ammonium + Pyruvate in the cytosol. Cystathionine b-lyase (EC 4.4.1.8), encoded by k141_22_27 or k141_42_50 or k141_52_5 or k141_75_20.
- L-Cysteine + O-Succinyl-L-homoserine -> L-Cystathionine + H+ + Succinate in the cytosol. O-succinylhomoserine lyase (L-cysteine) (EC 2.5.1.48), encoded by k141_42_50 or k141_46_33 or k141_86_7.
- Acetyl-CoA + L-Homoserine -> O Acetyl L homoserine + CoA in the cytosol. Homoserine O trans acetylase (EC 2.3.1.31), encoded by k141_46_33 or k141_56_64.
- L-Homoserine + Succinyl-CoA -> CoA + O-Succinyl-L-homoserine in the cytosol. Homoserine O-succinyltransferase (EC 2.3.1.46), encoded by k141_56_64.
- H2O + O-Succinyl-L-homoserine -> 2-Oxobutanoate + H+ + Ammonium + Succinate in the cytosol. O succinylhomoserine lyase  elimination   reversible (EC 2.5.1.48, 4.2.99.9), encoded by k141_42_50 or k141_86_7.

Subsystem: Methionine Metabolism